One subsystem of Lactobacillus_salivarius (ChildrenGutMicrobialGEMs), a genome-scale metabolic model of Ligilactobacillus salivarius: 5 reactions.

1. Tetrahydrofolate:L-glutamate gamma-ligase (ADP-forming), EC 6.3.2.17
   ATP + L-Glutamate + Tetrahydrofolate → H+ + ADP + Phosphate + THF-L-glutamate  (cyrosol)

2. 2-Amino-4-hydroxy-6-(erythro-1,2,3-trihydroxypropyl), EC 3.1.3.1
   3 H2O + 7,8-Dihydroneopterin 3'-triphosphate → 3 H+ + 3 Phosphate + Dihydroneopterin  (cyrosol)

3. 2-Amino-4-hydroxy-6-(D-erythro-1,2,3-trihydroxypropyl)-7,8-, EC 4.1.2.25
   Dihydroneopterin → Glycolaldehyde + 6-hydroxymethyl dihydropterin  (cyrosol)
   Genes: unknown gene

4. 2-Amino-4-hydroxy-6-hydroxymethyl-7,8-dihydropteridine:4-, EC 2.5.1.15
   6-hydroxymethyl dihydropterin + ABEE → H2O + Dihydropteroate  (cyrosol)
   Genes: unknown gene

5. 7,8-dihydropteroate:L-glutamate ligase (ADP-forming), EC 6.3.2.12
   ATP + L-Glutamate + Dihydropteroate → H+ + ADP + Phosphate + Dihydrofolate  (cyrosol)

Subsystem: Folate biosynthesis